GCF_027687515.1 (pascalaldo/bigg_models_data): Butanoate metabolism
Organism: an organism or community that the file does not name
10 reactions and 8 genes.
The model file names no subsystems; reactions are grouped by the subsystem or pathway that their identifiers have in BiGG, VMH, KEGG or MetaCyc, so a group may be only a fragment of its pathway.

reaction | equation | compartment | EC | gene rule | PMID
AAAN | Acetaldehyde + Acetyl-CoA + H+ + NADH ⇌ S-acetoin + CoA + NAD+ | cytosol | - | - | -
Alcohol dehydrogenase (butanol) NADP depnedent | Butanol + NADP+ → Butanal + H+ + NADPH | cytosol | 1.1.1.-, 1.1.1.1, 1.1.1.188, 1.1.1.2, 1.1.1.21 | CLOINNGCF_027687515_10295 | -
R R  butanediol dehydrogenase | R R 2 3 Butanediol + NAD+ ⇌ R Acetoin + H+ + NADH | cytosol | 1.1.1.4 | CLOINNGCF_027687515_00450 or CLOINNGCF_027687515_00625 | -
Acetoin dehydrogenase | R Acetoin + NAD+ → Diacetyl + H+ + NADH | cytosol | 1.1.1.303 | CLOINNGCF_027687515_00750 | -
ACTD_1 | Diacetyl + NADH + H+ → R Acetoin + NAD+ | cytosol | - | CLOINNGCF_027687515_10370 | -
Acetoin dehydrogenase | R Acetoin + NADP+ → Diacetyl + H+ + NADPH | cytosol | - | CLOINNGCF_027687515_00750 | -
SAOR | Diacetyl + NADH + H+ → S-acetoin + NAD+ | cytosol | - | CLOINNGCF_027687515_10370 | -
3-Hydroxybutanoyl-CoA:NADP+ oxidoreductase | Acetoacetyl-CoA + H+ + NADPH ⇌ (S)-3-Hydroxybutanoyl-CoA + NADP+ | cytosol | 1.1.1.157, 1.1.1.35 | CLOINNGCF_027687515_18795 | -
HCO3 equilibration reaction | CO2 + H2O ⇌ H+ + Bicarbonate | cytosol | 4.2.1.1 | CLOINNGCF_027687515_19140 (can also be spontaneous) | -
T2ECR | Crotonoyl-CoA + H+ + NADPH → Butanoyl-CoA + NADP+ | cytosol | - | CLOINNGCF_027687515_18810 | -

Genes: CLOINNGCF_027687515_00750, CLOINNGCF_027687515_10370, CLOINNGCF_027687515_10295, CLOINNGCF_027687515_00450, CLOINNGCF_027687515_00625, CLOINNGCF_027687515_18795, CLOINNGCF_027687515_19140, CLOINNGCF_027687515_18810